alpha-Linolenic acid metabolism in [Bacteroides] sp. 43 108 (metagenomic species pangenome msp_0646)
Subsystem of Gut microbiome atlas model msp_0646, a genome-scale metabolic model of [Bacteroides] sp. 43 108 (metagenomic species pangenome msp_0646). It holds 6 reactions.
The model file names no subsystems; reactions are grouped by the subsystem or pathway that their identifiers have in BiGG, VMH, KEGG or MetaCyc, so a group may be only a fragment of its pathway.

1. rxn07679, EC 4.2.1.17, 4.2.1.74
   H2O + trans-2-Enoyl-OPC8-CoA → 3-Hydroxy-OPC8-CoA  (cytosol)

2. rxn07680, EC 1.1.1.35, 1.1.1.211
   NADH + H+ + 3-Oxo-OPC8-CoA → NAD + 3-Hydroxy-OPC8-CoA  (cytosol)

3. rxn07683, EC 4.2.1.17, 4.2.1.74
   H2O + trans-2-Enoyl-OPC6-CoA → 3-Hydroxy-OPC6-CoA  (cytosol)

4. rxn07684, EC 1.1.1.35, 1.1.1.211
   NADH + H+ + 3-Oxo-OPC6-CoA → NAD + 3-Hydroxy-OPC6-CoA  (cytosol)

5. rxn07687, EC 4.2.1.17, 4.2.1.74
   H2O + trans-2-Enoyl-OPC4-CoA → 3-Hydroxy-OPC4-CoA  (cytosol)

6. rxn07688, EC 1.1.1.35, 1.1.1.211
   NADH + H+ + 3-Oxo-OPC4-CoA → NAD + 3-Hydroxy-OPC4-CoA  (cytosol)